A KEGG organism pathway
Organism: Wolbachia endosymbiont of Ostrinia scapulalis (Prokaryotes > Bacteria > Alphaproteobacteria > Wolbachia)
The steps and any description are KEGG's general ones. This genome's genes are matched to them by orthology.

Reactions:
- Nicotinate D-ribonucleotide => Nicotinate D-ribonucleoside. Nicotinate D-ribonucleotide + H2O <=> Nicotinate D-ribonucleoside + Orthophosphate (R03346, EC 3.1.3.5). Catalysed by 5'/3'-nucleotidase: surE (M1L26_001067).
- NAD+ => NADP+. ATP + NAD+ <=> ADP + NADP+ (R00104, EC 2.7.1.23). Catalysed by NAD+ kinase: M1L26_000973.
- Nicotinamide D-ribonucleotide => Nicotinamide-beta-riboside. Nicotinamide D-ribonucleotide + H2O <=> Nicotinamide-beta-riboside + Orthophosphate (R02323, EC 3.1.3.5). Catalysed by 5'/3'-nucleotidase: surE.

Name of this pathway: Nicotinate and nicotinamide metabolism - Wolbachia endosymbiont of Ostrinia scapulalis
KEGG pathway wek00760
Class: Metabolism > Metabolism of cofactors and vitamins
